796 (emmaatlls/git_repository_emma): Inorganic Ion Transport and Metabolism
Organism: an organism or community that the file does not name
61 reactions and 56 genes.
The model file names no subsystems; reactions are grouped by the subsystem or pathway that their identifiers have in BiGG, VMH, KEGG or MetaCyc, so a group may be only a fragment of its pathway.

1. Silver transport out via proton antiport
   Silver [cytosol] + H+ [extracellular space] -> Silver [extracellular space] + H+ [cytosol]
   Genes: CPMLCC_00755 or (CPMLCC_00755 and CPMLCC_02160) or (CPMLCC_00754 and CPMLCC_00755 and CPMLCC_00756 and CPMLCC_00757)

2. Arsenate reductase, EC 1.20.4.1
   Arsenate + 2 Reduced glutathione + 2 H+ -> Arsenite + Oxidized glutathione + H2O  (cytosol)
   Genes: CPMLCC_00540 or CPMLCC_00858

3. 23dhbsz3  Fe III import
   2-3-dihydroxybenzoylserine trimer-Fe-III [extracellular space] + H+ [periplasm] -> 2-3-dihydroxybenzoylserine trimer-Fe-III [periplasm] + H+ [cytosol]
   Genes: (CPMLCC_02114 and CPMLCC_02117 and CPMLCC_02118) or (CPMLCC_02117 and CPMLCC_02118 and CPMLCC_02814) or (CPMLCC_02117 and CPMLCC_02118 and CPMLCC_04807)

4. 23dhbsz3 Fe III transport via ABC system periplasm
   ATP [cytosol] + 2-3-dihydroxybenzoylserine trimer-Fe-III [periplasm] + H2O [cytosol] -> ADP [cytosol] + 2-3-dihydroxybenzoylserine trimer-Fe-III [cytosol] + H+ [cytosol] + Phosphate [cytosol]
   Genes: CPMLCC_01211

5. Fe3dhbzs3 Fe III reduction and offloading
   Flavin adenine dinucleotide reduced + 2 2-3-dihydroxybenzoylserine trimer-Fe-III -> 2 2-3-dihydroxybenzoylserine trimer + Flavin adenine dinucleotide oxidized + 2 Fe2+ + 4 H+  (cytosol)

6. 23DHBS polymer hydrolase
   2-3-dihydroxybenzoylserine trimer + H2O -> 2-3-dihydroxybenzoylserine dimer + 2,3-dihydroxybenzoylserine + H+  (cytosol)

7. 23DHBS polymer hydrolase
   2-3-dihydroxybenzoylserine dimer + H2O -> 2 2,3-dihydroxybenzoylserine + H+  (cytosol)

8. Iron (Fe+2) transport out via proton antiport (periplasm)
   Fe2+ [cytosol] + H+ [periplasm] -> Fe2+ [periplasm] + H+ [cytosol]
   Genes: CPMLCC_03576

9. Iron (II) transport via ABC system (periplasm)
   ATP [cytosol] + Fe2+ [periplasm] + H2O [cytosol] -> ADP [cytosol] + Fe2+ [cytosol] + H+ [cytosol] + Phosphate [cytosol]
   Genes: CPMLCC_02837

10. Ferroxidase, EC 1.16.3.1
   4 Fe2+ + 4 H+ + O2 -> 4 Iron (Fe3+) + 2 H2O  (cytosol)
   Genes: CPMLCC_04540

11. Ferroxidase, EC 1.16.3.1
   4 Fe2+ + 4 H+ + O2 -> 4 Iron (Fe3+) + 2 H2O  (periplasm)
   Genes: CPMLCC_02138 or CPMLCC_02697

12. FMNH2-dependent monooxygenase, EC 1.14.14.5
   Reduced FMN + Isethionic acid + O2 -> FMN C17H19N4O9P + Glycolaldehyde + H2O + H+ + Sulfite  (cytosol)
   Genes: CPMLCC_00574 or CPMLCC_01505

13. FMNH2-dependent monooxygenase (ethanesulfonate)
   Ethanesulfonate + Reduced FMN + O2 -> Acetaldehyde + FMN C17H19N4O9P + H2O + H+ + Sulfite  (cytosol)

14. FMNH2-dependent monooxygenase (butanesulfonate), EC 1.14.14.5
   Butanesulfonate + Reduced FMN + O2 -> Butanal + FMN C17H19N4O9P + H2O + H+ + Sulfite  (cytosol)

15. FMNH2-dependent monooxygenase (sulfoacetate)
   Reduced FMN + O2 + Sulfoacetate -> FMN C17H19N4O9P + Glyoxylate + H2O + H+ + Sulfite  (cytosol)

16. Iron transport from ferric-dicitrate via ABC system (periplasm)
   ATP [cytosol] + Fe(III)dicitrate [periplasm] + H2O [cytosol] -> ADP [cytosol] + 2 Citrate [cytosol] + Iron (Fe3+) [cytosol] + H+ [cytosol] + Phosphate [cytosol]
   Genes: CPMLCC_01211

17. Fe-enterobactin transport via ABC system (periplasm), EC 3.6.3.34
   ATP [cytosol] + Fe-enterobactin [periplasm] + H2O [cytosol] -> ADP [cytosol] + Fe-enterobactin [cytosol] + H+ [cytosol] + Phosphate [cytosol]
   Genes: CPMLCC_01211

18. Fe-enterobactin reduction (Fe(III)-unloading)
   Flavin adenine dinucleotide reduced + 2 Fe-enterobactin -> 2 Enterochelin + Flavin adenine dinucleotide oxidized + 2 Fe2+ + 2 H+  (cytosol)

19. Enterochelin transport (secretion periplasm)
   Enterochelin [periplasm] + H+ [periplasm] -> Enterochelin [extracellular space] + H+ [cytosol]
   Genes: CPMLCC_00653

20. Hydrogen sulfide oxidation
   Hydrogen sulfide + 2 O2 -> 2 H+ + Sulfate  (cytosol)
   Genes: none (spontaneous)

21. Mercury (Hg+2) transport out via proton antiport (periplasm)
   H+ [periplasm] + Mercury charged 2 [cytosol] -> H+ [cytosol] + Mercury charged 2 [periplasm]
   Genes: CPMLCC_03576

22. Magnesium (+2) transport in via diffusion
   Magnesium [periplasm] -> Magnesium [cytosol]
   Genes: CPMLCC_01876 or CPMLCC_02989

23. Magnesium (Mg+2) ABC transporter (ubtake, periplasm), EC 3.6.3.2
   ATP [cytosol] + H2O [cytosol] + Magnesium [periplasm] -> ADP [cytosol] + H+ [cytosol] + Magnesium [cytosol] + Phosphate [cytosol]
   Genes: CPMLCC_02685

24. Manganese (Mn+2) transport out via proton antiport (periplasm)
   H+ [periplasm] + Manganese [cytosol] -> H+ [cytosol] + Manganese [periplasm]
   Genes: CPMLCC_03058 or CPMLCC_03576

25. Molybdate transport via ABC system (periplasm), EC 3.6.3.29
   ATP [cytosol] + H2O [cytosol] + Molybdate [periplasm] -> ADP [cytosol] + H+ [cytosol] + Molybdate [cytosol] + Phosphate [cytosol]
   Genes: CPMLCC_00462 or CPMLCC_01547 or (CPMLCC_03024 and CPMLCC_03025) or (CPMLCC_01547 and CPMLCC_01548 and CPMLCC_01549 and CPMLCC_03075)

26. Sodium proton antiporter (H:NA is 2) (periplasm)
   2 H+ [periplasm] + Sodium [cytosol] -> 2 H+ [cytosol] + Sodium [periplasm]
   Genes: CPMLCC_04168

27. Sodium transport out via proton antiport (cytoplasm to periplasm)
   H+ [periplasm] + Sodium [cytosol] -> H+ [cytosol] + Sodium [periplasm]
   Genes: CPMLCC_00520

28. Ammonia reversible transport (periplasm)
   Ammonium [periplasm] <-> Ammonium [cytosol]
   Genes: CPMLCC_00678 (can also be spontaneous)

29. Nitrite transport in via proton symport, reversible (periplasm)
   H+ [periplasm] + Nitrite [periplasm] -> H+ [cytosol] + Nitrite [cytosol]
   Genes: CPMLCC_00996

30. O2 transport via diffusion (periplasm)
   O2 [periplasm] <-> O2 [cytosol]
   Genes: none (spontaneous)

31. Phosphate reversible transport via symport (periplasm)
   H+ [periplasm] + Phosphate [periplasm] -> H+ [cytosol] + Phosphate [cytosol]
   Genes: CPMLCC_01990

32. Phosphate transport via ABC system (uptake, periplasm), EC 3.6.3.27
   ATP [cytosol] + H2O [cytosol] + Phosphate [periplasm] -> ADP [cytosol] + H+ [cytosol] + 2 Phosphate [cytosol]
   Genes: CPMLCC_02994 or CPMLCC_03068 or (CPMLCC_00539 and CPMLCC_03068)

33. Salmochelin s2 Fe III import
   H+ [periplasm] + Salmochelin-S2-Fe-III [extracellular space] -> H+ [cytosol] + Salmochelin-S2-Fe-III [periplasm]
   Genes: CPMLCC_00100 or CPMLCC_02814

34. Salmochelin s2 Fe III transport via ABC system periplasm
   ATP [cytosol] + H2O [cytosol] + Salmochelin-S2-Fe-III [periplasm] -> ADP [cytosol] + H+ [cytosol] + Phosphate [cytosol] + Salmochelin-S2-Fe-III [cytosol]
   Genes: CPMLCC_01211

35. Salmochelin s2 Fe III reduction and offloading
   Flavin adenine dinucleotide reduced + 2 Salmochelin-S2-Fe-III -> Flavin adenine dinucleotide oxidized + 2 Fe2+ + 4 H+ + 2 Salmochelin-S2  (cytosol)

36. Salmochelin s2 hydrolase
   H2O + Salmochelin-S2 -> Salmochelin-S1 + Salmochelin-SX  (cytosol)

37. Salmochelin s1 hydrolase
   H2O + Salmochelin-S1 -> 2,3-dihydroxybenzoylserine + Salmochelin-SX + H+  (cytosol)

38. Salmochelin S4 Fe III transport via ABC system periplasm
   ATP [cytosol] + H2O [cytosol] + Salmochelin-S4-Fe-III [periplasm] -> ADP [cytosol] + H+ [cytosol] + Phosphate [cytosol] + Salmochelin-S4-Fe-III [cytosol]
   Genes: CPMLCC_01211

39. Salmochelin S4 Fe III reduction Fe III unloading
   Flavin adenine dinucleotide reduced + 2 Salmochelin-S4-Fe-III -> Flavin adenine dinucleotide oxidized + 2 Fe2+ + 4 H+ + 2 Salmochelin-S4  (cytosol)

40. Salmochelin S4 transport secretion periplasm
   H+ [periplasm] + Salmochelin-S4 [periplasm] -> H+ [cytosol] + Salmochelin-S4 [extracellular space]

41. Selenatenate transport via ABC system (periplasm)
   ATP [cytosol] + H2O [cytosol] + Selenate [periplasm] -> ADP [cytosol] + H+ [cytosol] + Phosphate [cytosol] + Selenate [cytosol]
   Genes: CPMLCC_00462 or CPMLCC_01136 or (CPMLCC_01547 and CPMLCC_01549) or (CPMLCC_00583 and CPMLCC_00584 and CPMLCC_03773)

42. Selenate transport via proton symport (periplasm)
   2 H+ [periplasm] + Selenate [periplasm] -> 2 H+ [cytosol] + Selenate [cytosol]
   Genes: CPMLCC_00462

43. Selenite ABC transporter (periplasm)
   ATP [cytosol] + H2O [cytosol] + Selenite [periplasm] -> ADP [cytosol] + H+ [cytosol] + Phosphate [cytosol] + Selenite [cytosol]
   Genes: CPMLCC_00462

44. Selenite transport via proton symport (periplasm)
   H+ [periplasm] + Selenite [periplasm] -> H+ [cytosol] + Selenite [cytosol]
   Genes: CPMLCC_00462

45. Sulfate transport via ABC system (periplasm), EC 3.6.3.25
   ATP [cytosol] + H2O [cytosol] + Sulfate [periplasm] -> ADP [cytosol] + H+ [cytosol] + Phosphate [cytosol] + Sulfate [cytosol]
   Genes: CPMLCC_00462 or CPMLCC_01547 or (CPMLCC_01547 and CPMLCC_01549) or (CPMLCC_01547 and CPMLCC_01548 and CPMLCC_01549 and CPMLCC_03075)

46. Thiosulfate transport via ABC system (periplasm), EC 3.6.3.25
   ATP [cytosol] + H2O [cytosol] + Thiosulfate [periplasm] -> ADP [cytosol] + H+ [cytosol] + Phosphate [cytosol] + Thiosulfate [cytosol]
   Genes: CPMLCC_00462 or CPMLCC_01547 or (CPMLCC_01547 and CPMLCC_01549) or (CPMLCC_01547 and CPMLCC_01548 and CPMLCC_01549 and CPMLCC_03075)

47. Cadmium (Cd+2) transport out via proton antiport (periplasm)
   Cadmium [cytosol] + H+ [periplasm] -> Cadmium [periplasm] + H+ [cytosol]
   Genes: CPMLCC_03058 or CPMLCC_03576

48. Cadmium (+2) transport in via permease (no H+)
   Cadmium [periplasm] -> Cadmium [cytosol]

49. Cobalt (Co+2) ABC transporter (periplasm)
   ATP [cytosol] + Co2+ [cytosol] + H2O [cytosol] -> ADP [cytosol] + Co2+ [periplasm] + H+ [cytosol] + Phosphate [cytosol]
   Genes: CPMLCC_00916

50. Cobalt transport in via permease (no H+)
   Co2+ [periplasm] -> Co2+ [cytosol]
   Genes: CPMLCC_02989

51. Cobalt (Co+2) transport out via proton antiport (periplasm)
   Co2+ [cytosol] + H+ [periplasm] -> Co2+ [periplasm] + H+ [cytosol]
   Genes: CPMLCC_03058 or CPMLCC_03576

52. Cobalt II transport via ABC system periplasm I
   ATP [cytosol] + Co2+ [periplasm] + H2O [cytosol] -> ADP [cytosol] + Co2+ [cytosol] + H+ [cytosol] + Phosphate [cytosol]
   Genes: CPMLCC_00916

53. Potassium ABC transporter (periplasm), EC 3.6.3.10, 3.6.3.12
   ATP [cytosol] + H2O [cytosol] + Potassium [periplasm] -> ADP [cytosol] + H+ [cytosol] + Potassium [cytosol] + Phosphate [cytosol]
   Genes: CPMLCC_00605 or (CPMLCC_00602 and CPMLCC_00603)

54. Potassium transport out via proton antiport (periplasm)
   H+ [periplasm] + Potassium [cytosol] -> H+ [cytosol] + Potassium [periplasm]
   Genes: CPMLCC_03131 or CPMLCC_03174

55. Potassium transport in via proton symport (periplasm)
   H+ [periplasm] + Potassium [periplasm] -> H+ [cytosol] + Potassium [cytosol]
   Genes: CPMLCC_00346 or CPMLCC_03297

56. Nickle (Ni+2) transport out via proton antiport (periplasm)
   H+ [periplasm] + Nickel [cytosol] -> H+ [cytosol] + Nickel [periplasm]
   Genes: CPMLCC_03058 or CPMLCC_03576

57. Nickel (+2) transport in via permease (no H+)
   Nickel [periplasm] -> Nickel [cytosol]
   Genes: CPMLCC_02989

58. Nickel transport via ABC system (uptake, periplasm), EC 3.6.3.24
   ATP [cytosol] + H2O [cytosol] + Nickel [periplasm] -> ADP [cytosol] + H+ [cytosol] + Nickel [cytosol] + Phosphate [cytosol]
   Genes: CPMLCC_00040 or CPMLCC_00916

59. Zinc (Zn+2) transport out via proton antiport (periplasm)
   H+ [periplasm] + Zinc [cytosol] -> H+ [cytosol] + Zinc [periplasm]
   Genes: CPMLCC_03058 or CPMLCC_03576

60. Zinc (Zn+2) transport via ABC system (periplasm), EC 3.6.3.5
   ATP [cytosol] + H2O [cytosol] + Zinc [periplasm] -> ADP [cytosol] + H+ [cytosol] + Phosphate [cytosol] + Zinc [cytosol]
   Genes: CPMLCC_04370 or CPMLCC_04906

Boundary reactions, extracellular space, both ways: Selenite.

Genes: CPMLCC_00755, CPMLCC_02160, CPMLCC_00754, CPMLCC_00756, CPMLCC_00757, CPMLCC_00540, CPMLCC_00858, CPMLCC_03058, CPMLCC_03576, CPMLCC_00916, CPMLCC_02989, CPMLCC_01211, CPMLCC_02114, CPMLCC_02117, CPMLCC_02118, CPMLCC_02814, CPMLCC_04807, CPMLCC_00574, CPMLCC_01505, CPMLCC_02837, CPMLCC_00653, CPMLCC_04540, CPMLCC_02138, CPMLCC_02697, CPMLCC_00605, CPMLCC_00602, CPMLCC_00603, CPMLCC_00346, CPMLCC_03297, CPMLCC_03131, CPMLCC_03174, CPMLCC_01876, CPMLCC_02685, CPMLCC_00462, CPMLCC_01547, CPMLCC_03024, CPMLCC_03025, CPMLCC_01548, CPMLCC_01549, CPMLCC_03075, CPMLCC_04168, CPMLCC_00520, CPMLCC_00678, CPMLCC_00040, CPMLCC_00996, CPMLCC_01990, CPMLCC_02994, CPMLCC_03068, CPMLCC_00539, CPMLCC_00100, CPMLCC_01136, CPMLCC_00583, CPMLCC_00584, CPMLCC_03773, CPMLCC_04370, CPMLCC_04906